Pyruvate metabolism in Escherichia coli (genome 562.29139)
Subsystem of BiGGr 562_29139, a genome-scale metabolic model of Escherichia coli (genome 562.29139). It holds 9 reactions and 24 genes.
The model file names no subsystems; reactions are grouped by the subsystem or pathway that their identifiers have in BiGG, VMH, KEGG or MetaCyc, so a group may be only a fragment of its pathway.

- acetate + ATP(4-) <=> acetyl phosphate(2-) + ADP(3-) in the cytosol. acetate kinase (EC 2.7.2.1, 2.7.2.15), encoded by MJBMFKBN_02393 or MJBMFKBN_02921 or MJBMFKBN_01464.
- acetyl-CoA(4-) + phosphate <=> acetyl phosphate(2-) + coenzyme A(4-) in the cytosol. phosphotransacetylase (EC 2.3.1.8), encoded by MJBMFKBN_02392 or MJBMFKBN_02247.
- acetaldehyde + coenzyme A(4-) + NAD(1-) <=> acetyl-CoA(4-) + hydron + NADH(2-) in the cytosol. acetaldehyde dehydrogenase (acetylating) (EC 1.2.1.10), encoded by MJBMFKBN_04543 or MJBMFKBN_03475.
- ethanol + NAD(1-) <=> acetaldehyde + hydron + NADH(2-) in the cytosol. alcohol dehydrogenase (ethanol) (EC 1.1.1.1, 1.1.1.71), encoded by MJBMFKBN_03475 or MJBMFKBN_03240.
- hydron + oxaloacetate(2-) => CO2 + pyruvate in the cytosol. oxaloacetate decarboxylase (EC 1.1.1.38, 1.1.1.40, 4.1.1.3), encoded by MJBMFKBN_02920.
- coenzyme A(4-) + pyruvate => acetyl-CoA(4-) + formate in the cytosol. pyruvate formate lyase (EC 2.3.1.54), encoded by (MJBMFKBN_03969 and MJBMFKBN_03925) or (MJBMFKBN_03969 and MJBMFKBN_01465) or (MJBMFKBN_00607 and MJBMFKBN_00606) or (MJBMFKBN_03969 and MJBMFKBN_03925 and MJBMFKBN_02136).
- formate + hydron => CO2 + dihydrogen in the cytosol. Formate-hydrogen lyase, encoded by MJBMFKBN_00447 and MJBMFKBN_01978 and MJBMFKBN_01977 and MJBMFKBN_01976 and MJBMFKBN_01980 and MJBMFKBN_01979 and MJBMFKBN_01981. Closed in the default model.
- (R)-lactate + NAD(1-) <=> hydron + NADH(2-) + pyruvate in the cytosol. D-lactate dehydrogenase (EC 1.1.1.28), encoded by MJBMFKBN_03300.
- acetate + ATP(4-) + coenzyme A(4-) => acetyl-CoA(4-) + adenosine 5'-monophosphate(2-) + diphosphate(3-) in the cytosol. acetyl-CoA synthetase (EC 6.2.1.1), encoded by MJBMFKBN_00463.